Alcanivorax-pacificus (paromita98/RECONSTRUCTION-OF-GENOME-SCALE-METABOLIC-MODEL): sucrose degradation IV (sucrose phosphorylase)
Organism: Isoalcanivorax pacificus
9 reactions and 1 gene.

reaction | equation | compartment | EC | gene rule | PMID
alpha-D-Glucose 1-phosphate 1,6-phosphomutase | Glucose-1-phosphate ⇌ D-glucose-6-phosphate | cytosol | 5.4.2.2, 2.7.5.1 | - | -
D-glucose-6-phosphate aldose-ketose-isomerase | D-glucose-6-phosphate ⇌ D-fructose-6-phosphate | cytosol | 5.3.1.9 | NZ_CP004387_1_2322326_2320737 | -
beta-D-Glucose 6-phosphate ketol-isomerase | beta-D-Glucose 6-phosphate ⇌ D-fructose-6-phosphate | cytosol | 5.3.1.9 | NZ_CP004387_1_2322326_2320737 | -
alpha-D-Glucose 6-phosphate ketol-isomerase | D-glucose-6-phosphate ⇌ beta-D-Glucose 6-phosphate | cytosol | 5.3.1.9 | NZ_CP004387_1_2322326_2320737 | -
alpha-D-glucose 1,6-phosphomutase | Glucose-1-phosphate ⇌ beta-D-Glucose 6-phosphate | cytosol | 5.4.2.2, 2.7.5.1 | - | -
D-Ribose 1,5-phosphomutase | Ribose 1-phosphate ⇌ ribose-5-phosphate | cytosol | 5.4.2.2, 2.7.5.1 | - | -
alpha-D-Hexose 1-phosphate 1,6-phosphomutase | alpha-D-Hexose 1-phosphate ⇌ alpha-D-Hexose 6-phosphate | cytosol | 5.4.2.2, 2.7.5.1 | - | -
D-Ribose 1,5-phosphomutase | Ribose 1-phosphate ⇌ alpha-D-Ribose 5-phosphate | cytosol | 5.4.2.2, 2.7.5.1 | - | -
alpha-D-Glucose 6-phosphate ketol-isomerase | 6-O-phosphonato-alpha-D-glucopyranose ⇌ 6-O-phosphonato-beta-D-fructofuranose | cytosol | 5.3.1.9 | NZ_CP004387_1_2322326_2320737 | -